ATP-driven transport in an organism or community that the file does not name
Subsystem of GCF_009696405.1 (pascalaldo/bigg_models_data), a genome-scale metabolic model of an organism or community that the file does not name. It holds 13 reactions and 20 genes.
The model file names no subsystems; reactions are grouped by the subsystem or pathway that their identifiers have in BiGG, VMH, KEGG or MetaCyc, so a group may be only a fragment of its pathway.

1. L-arginine transport via ABC system, EC 3.6.3.21
   L-Arginine [extracellular space] + ATP [cytosol] + H2O [cytosol] -> ADP [cytosol] + L-Arginine [cytosol] + H+ [cytosol] + Phosphate [cytosol]
   Genes: CLOINNGCF_009696405_01380 or CLOINNGCF_009696405_01385 or CLOINNGCF_009696405_11650 or (CLOINNGCF_009696405_18405 and CLOINNGCF_009696405_18410 and CLOINNGCF_009696405_18415)
   Rhea 29879, 29880; MetaNetX MNXR95952

2. L-asparagine transport via ABC system
   L-Asparagine [extracellular space] + ATP [cytosol] + H2O [cytosol] -> ADP [cytosol] + L-Asparagine [cytosol] + H+ [cytosol] + Phosphate [cytosol]
   Genes: CLOINNGCF_009696405_01380 or CLOINNGCF_009696405_01385 or CLOINNGCF_009696405_11650
   MetaNetX MNXR96065

3. Glycine transport via ABC system
   ATP [cytosol] + Glycine [extracellular space] + H2O [cytosol] -> ADP [cytosol] + Glycine [cytosol] + H+ [cytosol] + Phosphate [cytosol]
   Genes: CLOINNGCF_009696405_01380 or CLOINNGCF_009696405_01385 or CLOINNGCF_009696405_11650
   MetaNetX MNXR100367

4. L-lysine transport via ABC system, EC 3.6.3.21
   ATP [cytosol] + H2O [cytosol] + L-Lysine [extracellular space] -> ADP [cytosol] + H+ [cytosol] + L-Lysine [cytosol] + Phosphate [cytosol]
   Genes: CLOINNGCF_009696405_01380 or CLOINNGCF_009696405_01385 or CLOINNGCF_009696405_11650
   Rhea 29887, 29888; MetaNetX MNXR101265

5. NAabc
   ATP [cytosol] + H2O [cytosol] + Sodium [extracellular space] -> ADP [cytosol] + H+ [cytosol] + Sodium [cytosol] + Phosphate [cytosol]
   Genes: CLOINNGCF_009696405_05630 or CLOINNGCF_009696405_08755

6. NO3abc
   ATP [cytosol] + H2O [cytosol] + Nitrate [extracellular space] -> ADP [cytosol] + H+ [cytosol] + Nitrate [cytosol] + Phosphate [cytosol]
   Genes: CLOINNGCF_009696405_12980 or CLOINNGCF_009696405_18575 or (CLOINNGCF_009696405_21740 and CLOINNGCF_009696405_21745 and CLOINNGCF_009696405_21750)

7. PHEabc
   ATP [cytosol] + H2O [cytosol] + L-Phenylalanine [extracellular space] -> ADP [cytosol] + H+ [cytosol] + L-Phenylalanine [cytosol] + Phosphate [cytosol]
   Genes: CLOINNGCF_009696405_01380 or CLOINNGCF_009696405_01385 or CLOINNGCF_009696405_11650

8. PPATabc
   ATP [cytosol] + H2O [cytosol] + Phosphonate [extracellular space] -> ADP [cytosol] + H+ [cytosol] + Phosphate [cytosol] + Phosphonate [cytosol]
   Genes: CLOINNGCF_009696405_17645 or CLOINNGCF_009696405_17660

9. Raffinose transport via ABC system (import)
   ATP [cytosol] + H2O [cytosol] + Raffinose [extracellular space] -> ADP [cytosol] + H+ [cytosol] + Phosphate [cytosol] + Raffinose [cytosol]
   MetaNetX MNXR103417

10. L-serine transport via ABC system
   ATP [cytosol] + H2O [cytosol] + L-Serine [extracellular space] -> ADP [cytosol] + H+ [cytosol] + Phosphate [cytosol] + L-Serine [cytosol]
   Genes: CLOINNGCF_009696405_01380 or CLOINNGCF_009696405_01385 or CLOINNGCF_009696405_11650
   MetaNetX MNXR104351

11. L-threonine transport via ABC system
   ATP [cytosol] + H2O [cytosol] + L-Threonine [extracellular space] -> ADP [cytosol] + H+ [cytosol] + Phosphate [cytosol] + L-Threonine [cytosol]
   Genes: CLOINNGCF_009696405_01380 or CLOINNGCF_009696405_01385 or CLOINNGCF_009696405_11650 or (CLOINNGCF_009696405_08290 and CLOINNGCF_009696405_08295 and CLOINNGCF_009696405_08300 and CLOINNGCF_009696405_08305 and CLOINNGCF_009696405_08310)
   MetaNetX MNXR104849

12. TRPabc
   ATP [cytosol] + H2O [cytosol] + L-Tryptophan [extracellular space] -> ADP [cytosol] + H+ [cytosol] + Phosphate [cytosol] + L-Tryptophan [cytosol]
   Genes: CLOINNGCF_009696405_01380 or CLOINNGCF_009696405_01385 or CLOINNGCF_009696405_11650

13. TYRabc
   ATP [cytosol] + H2O [cytosol] + L-Tyrosine [extracellular space] -> ADP [cytosol] + H+ [cytosol] + Phosphate [cytosol] + L-Tyrosine [cytosol]
   Genes: CLOINNGCF_009696405_01380 or CLOINNGCF_009696405_01385 or CLOINNGCF_009696405_11650